A KEGG organism pathway
Organism: Pelotomaculum thermopropionicum (Prokaryotes > Bacteria > Clostridia > Pelotomaculum) (part 5 of 5)
Projected from a reference pathway through KEGG orthologs, so not all of it need apply to this organism.

Further reactions:
- UDP-N-acetylmuramoyl-L-alanyl-gamma-D-glutamyl-meso-2,6-diaminopimelate <=> UDP-N-acetylmuramoyl-L-alanyl-D-glutamyl-6-carboxy-L-lysyl-D-alanyl-D-alanine. ATP + UDP-N-acetylmuramoyl-L-alanyl-gamma-D-glutamyl-meso-2,6-diaminopimelate + D-Alanyl-D-alanine <=> ADP + Orthophosphate + UDP-N-acetylmuramoyl-L-alanyl-D-glutamyl-6-carboxy-L-lysyl-D-alanyl-D-alanine (R04617, EC 6.3.2.10). Catalysed by UDP-N-acetylmuramoyl-tripeptide--D-alanyl-D-alanine ligase: MurF (PTH_1865).
- UDP-N-acetylmuramoyl-L-alanyl-D-glutamyl-6-carboxy-L-lysyl-D-alanyl-D-alanine <=> Undecaprenyl-diphospho-N-acetylmuramoyl-L-alanyl-D-glutamyl-meso-2,6-diaminopimeloyl-D-alanyl-D-alanine. UDP-N-acetylmuramoyl-L-alanyl-D-glutamyl-6-carboxy-L-lysyl-D-alanyl-D-alanine + di-trans,poly-cis-Undecaprenyl phosphate <=> UMP + Undecaprenyl-diphospho-N-acetylmuramoyl-L-alanyl-D-glutamyl-meso-2,6-diaminopimeloyl-D-alanyl-D-alanine (R05630, EC 2.7.8.13). Catalysed by phospho-N-acetylmuramoyl-pentapeptide-transferase: Rfe (PTH_1864).
- Undecaprenyl-diphospho-N-acetylmuramoyl-L-alanyl-D-glutamyl-meso-2,6-diaminopimeloyl-D-alanyl-D-alanine <=> Undecaprenyl-diphospho-N-acetylmuramoyl-(N-acetylglucosamine)-L-alanyl-D-glutamyl-meso-2,6-diaminopimeloyl-D-alanyl-D-alanine. Undecaprenyl-diphospho-N-acetylmuramoyl-L-alanyl-D-glutamyl-meso-2,6-diaminopimeloyl-D-alanyl-D-alanine + UDP-N-acetyl-alpha-D-glucosamine <=> Undecaprenyl-diphospho-N-acetylmuramoyl-(N-acetylglucosamine)-L-alanyl-D-glutamyl-meso-2,6-diaminopimeloyl-D-alanyl-D-alanine + UDP (R05032, EC 2.4.1.227). Catalysed by UDP-N-acetylglucosamine--N-acetylmuramyl-(pentapeptide) pyrophosphoryl-undecaprenol N-acetylglucosamine transferase: MurG (PTH_1861).
- D-Glucose + ADP-glucose <=> alpha,alpha-Trehalose. ADP-glucose + D-Glucose <=> alpha,alpha-Trehalose + ADP (R08946, EC 2.4.1.245). Catalysed by trehalose synthase: RfaG (PTH_1589).
- UDP-glucose <=> alpha,alpha'-Trehalose 6-phosphate. UDP-glucose + alpha-D-Glucose 6-phosphate <=> UDP + alpha,alpha'-Trehalose 6-phosphate (R02737, EC 2.4.1.15). Catalysed by trehalose 6-phosphate synthase/phosphatase: OtsA (PTH_0560).
- alpha,alpha'-Trehalose 6-phosphate <=> alpha,alpha-Trehalose. alpha,alpha'-Trehalose 6-phosphate + H2O <=> alpha,alpha-Trehalose + Orthophosphate (R02778, EC 3.1.3.12). Catalysed by trehalose 6-phosphate phosphatase: OtsB (PTH_0561); trehalose 6-phosphate synthase/phosphatase: OtsA.
- UDP-glucose <=> alpha,alpha-Trehalose. UDP-glucose + D-Glucose <=> alpha,alpha-Trehalose + UDP (R11306, EC 2.4.1.245). Catalysed by trehalose synthase: RfaG.
- Adenosyl cobyrinate hexaamide <=> Adenosyl cobinamide. Adenosyl cobyrinate hexaamide + (R)-1-Aminopropan-2-ol <=> Adenosyl cobinamide + H2O (R05226, EC 3.5.1.90). Catalysed by adenosylcobinamide hydrolase: PTH_1477.
- Phenylacetyl-CoA <=> Phenylacetic acid. Phenylacetyl-CoA + H2O <=> Phenylacetic acid + CoA (R09840, EC 3.1.2.-). Catalysed by acyl-CoA thioesterase: PaaI (PTH_1022).
- Nicotinate D-ribonucleotide <=> Nicotinate. Nicotinate D-ribonucleotide + Diphosphate + ADP + Orthophosphate <=> Nicotinate + 5-Phospho-alpha-D-ribose 1-diphosphate + ATP + H2O + H+ (R01724, EC 6.3.4.21). Catalysed by nicotinate phosphoribosyltransferase: PncB (PTH_1651).
- Nicotinate D-ribonucleotide <=> Nicotinate D-ribonucleoside. Nicotinate D-ribonucleotide + H2O <=> Nicotinate D-ribonucleoside + Orthophosphate (R03346, EC 3.1.3.5). Catalysed by 5'-nucleotidase: UshA; 5'/3'-nucleotidase: SurE; 2',3'-cyclic-nucleotide 2'-phosphodiesterase / 3'-nucleotidase / 5'-nucleotidase: UshA.
- NAD+ <=> NADP+. ATP + NAD+ <=> ADP + NADP+ (R00104, EC 2.7.1.23). Catalysed by NAD+ kinase: PTH_1198.
- NAD+ <=> Nicotinamide. NAD+ + Histone N6-acetyl-L-lysine + H2O <=> Nicotinamide + Histone-L-lysine + O-Acetyl-ADP-ribose + H+ (R10633, EC 2.3.1.286). Catalysed by NAD-dependent protein deacetylase/lipoamidase: SIR2 (PTH_2664).
- NAD+ <=> Nicotinamide. NAD+ + Protein N6-acetyl-L-lysine + H2O <=> Nicotinamide + Protein lysine + O-Acetyl-ADP-ribose + H+ (R10634, EC 2.3.1.286). Catalysed by NAD-dependent protein deacetylase/lipoamidase: SIR2.
- dGDP <=> dGTP. dGTP + Pyruvate <=> dGDP + Phosphoenolpyruvate (R01858, EC 2.7.1.40). Catalysed by pyruvate kinase: PykF.
- dGDP <=> dGMP. ATP + dGMP <=> ADP + dGDP (R02090, EC 2.7.4.8). Catalysed by guanylate kinase: Gmk.
- dCDP <=> dCMP. ATP + dCMP <=> ADP + dCDP (R01665, EC 2.7.4.25). Catalysed by CMP/dCMP kinase: Cmk.
- L-Alanine <=> Pyruvate. L-Alanine + NAD+ + H2O <=> Pyruvate + Ammonia + NADH + H+ (R00396, EC 1.4.1.1). Catalysed by alanine dehydrogenase: Ald (PTH_0658).
- L-Alanine <=> D-Alanine (R00401, EC 5.1.1.1). Catalysed by alanine racemase: Alr (PTH_0660).
- Formylmethanofuran <=> Formate. Formylmethanofuran + H2O <=> Formate + Methanofuran (R08060, EC 1.2.7.12). Catalysed by formylmethanofuran dehydrogenase subunit E: PTH_1484.
- Formate <=> CO2. Formate + NAD+ <=> H+ + CO2 + NADH (R00519, EC 1.17.1.9). Catalysed by formate dehydrogenase major subunit: PTH_1711, BisC (PTH_1712); formate dehydrogenase iron-sulfur subunit: HybA (PTH_1713); formate dehydrogenase subunit gamma: FdnI (PTH_2705).
- Indole <=> L-Tryptophan. L-Serine + Indole <=> L-Tryptophan + H2O (R00674, EC 4.2.1.20). Catalysed by tryptophan synthase alpha chain: TrpA; tryptophan synthase beta chain: TrpB; tryptophan synthase beta chain: PTH_0608.
- 2-Dehydro-3-deoxy-D-gluconate <=> (4S)-4,6-Dihydroxy-2,5-dioxohexanoate. 2-Dehydro-3-deoxy-D-gluconate + NAD+ <=> (4S)-4,6-Dihydroxy-2,5-dioxohexanoate + NADH + H+ (R01542, EC 1.1.1.127). Catalysed by 2-dehydro-3-deoxy-D-gluconate 5-dehydrogenase: FabG.
- O-Phospho-L-serine <=> L-Cysteine. O-Phospho-L-serine + Hydrogen sulfide <=> L-Cysteine + Orthophosphate (R07274, EC 2.5.1.47). Catalysed by cysteine synthase: CysK.
- Thymine <=> Thymidine. Thymidine + Orthophosphate <=> Thymine + 2-Deoxy-D-ribose 1-phosphate (R01570, EC 2.4.2.2). Catalysed by pyrimidine-nucleoside phosphorylase: DeoA.
- dTTP <=> dTMP. dTTP + H2O <=> dTMP + Diphosphate (R11323, EC 3.6.1.-). Catalysed by nucleoside triphosphate pyrophosphatase: Maf.
- Thymidine <=> dTMP. dTMP + H2O <=> Thymidine + Orthophosphate (R01569, EC 3.1.3.5). Catalysed by 5'-nucleotidase: UshA; 5'/3'-nucleotidase: SurE; 2',3'-cyclic-nucleotide 2'-phosphodiesterase / 3'-nucleotidase / 5'-nucleotidase: UshA.
- Biotin <=> Biotinyl-5'-AMP. ATP + Biotin <=> Diphosphate + Biotinyl-5'-AMP (R01074, EC 6.3.4.15). Catalysed by BirA family transcriptional regulator, biotin operon repressor / biotin---[acetyl-CoA-carboxylase] ligase: BirA (PTH_0255).
- Biotinyl-5'-AMP <=> Holo-[carboxylase]. Biotinyl-5'-AMP + Apo-[carboxylase] <=> AMP + Holo-[carboxylase] (R05145, EC 6.3.4.15). Catalysed by BirA family transcriptional regulator, biotin operon repressor / biotin---[acetyl-CoA-carboxylase] ligase: BirA.
- Urea <=> Urea-1-carboxylate. ATP + Urea + HCO3- <=> ADP + Orthophosphate + Urea-1-carboxylate (R00774, EC 6.3.4.6). Catalysed by urea/guanidine carboxylase: DUR1 (PTH_1186).
- HCO3- <=> CO2. HCO3- + H+ <=> CO2 + H2O (R10092, EC 4.2.1.1). Catalysed by carbonic anhydrase: CynT (PTH_2676); carbonic anhydrase: PaaY (PTH_2038).
- Maltose <=> D-Glucose. Amylose + n D-Glucose <=> n Maltose (R05196, EC 2.4.1.25). Catalysed by 4-alpha-glucanotransferase: MalQ.
- S-Adenosyl-L-homocysteine <=> S-Inosyl-L-homocysteine. S-Adenosyl-L-homocysteine + H2O <=> S-Inosyl-L-homocysteine + Ammonia (R00193, EC 3.5.4.28). Catalysed by 5-methylthioadenosine/S-adenosylhomocysteine deaminase: SsnA.
- O-Acetyl-L-serine <=> S-Sulfo-L-cysteine. O-Acetyl-L-serine + Thiosulfate <=> S-Sulfo-L-cysteine + Acetate (R03132, EC 2.5.1.144). Catalysed by S-sulfo-L-cysteine synthase (O-acetyl-L-serine-dependent): CysK (PTH_2596).
- 3-Dehydrosphinganine <=> Oxidized ceramide. 3-Dehydrosphinganine + Acyl-CoA <=> Oxidized ceramide + CoA (R13552, EC 2.3.1.-). Catalysed by bacterial ceramide synthase: PTH_0099.
- Reduced FMN <=> Prenylated FMNH2. Dimethylallyl phosphate + Reduced FMN <=> Prenylated FMNH2 + Orthophosphate (R11225, EC 2.5.1.129). Catalysed by flavin prenyltransferase: UbiX.
- Molybdoenzyme molybdenum cofactor <=> Guanylyl molybdenum cofactor. Molybdoenzyme molybdenum cofactor + GTP <=> Guanylyl molybdenum cofactor + Diphosphate (R11581, EC 2.7.7.77). Catalysed by molybdenum cofactor guanylyltransferase: MobA (PTH_1127).
- 5-Oxoproline <=> L-Glutamate. ATP + 5-Oxoproline + 2 H2O <=> ADP + Orthophosphate + L-Glutamate (R00251, EC 3.5.2.9). Catalysed by 5-oxoprolinase (ATP-hydrolysing) subunit A: PTH_1188; 5-oxoprolinase (ATP-hydrolysing) subunit C: PTH_1187.
- Propanoate <=> Propanoyl-CoA. ATP + Propanoate + CoA <=> ADP + Orthophosphate + Propanoyl-CoA (R00920, EC 6.2.1.13). Catalysed by acetate---CoA ligase (ADP-forming): PTH_0490, PTH_1507, PTH_1750, PTH_2237.
- Propanoate <=> Propanoyl-CoA. ATP + Propanoate + CoA <=> AMP + Diphosphate + Propanoyl-CoA (R00925, EC 6.2.1.1). Catalysed by acetyl-CoA synthetase: Acs.
- Propanoate <=> Propanoyl-CoA. Acetyl-CoA + Propanoate <=> Acetate + Propanoyl-CoA (R00928, EC 2.8.3.1). Catalysed by propionate CoA-transferase: PTH_0512, PTH_1541, PTH_1577, PTH_1771, PTH_2429.
- D-Tagatose 6-phosphate <=> D-Tagatose 1,6-bisphosphate. D-Tagatose 6-phosphate + ATP <=> D-Tagatose 1,6-bisphosphate + ADP (R03236, EC 2.7.1.11). Catalysed by 6-phosphofructokinase 1: PfkA; ATP-dependent phosphofructokinase / diphosphate-dependent phosphofructokinase: PfkA.
- D-Tagatose 6-phosphate <=> D-Tagatose 1,6-bisphosphate. CTP + D-Tagatose 6-phosphate <=> CDP + D-Tagatose 1,6-bisphosphate (R03237, EC 2.7.1.11). Catalysed by 6-phosphofructokinase 1: PfkA.
- D-Tagatose 6-phosphate <=> D-Tagatose 1,6-bisphosphate. UTP + D-Tagatose 6-phosphate <=> UDP + D-Tagatose 1,6-bisphosphate (R03238, EC 2.7.1.11). Catalysed by 6-phosphofructokinase 1: PfkA.
- D-Tagatose 6-phosphate <=> D-Tagatose 1,6-bisphosphate. ITP + D-Tagatose 6-phosphate <=> IDP + D-Tagatose 1,6-bisphosphate (R03239, EC 2.7.1.11). Catalysed by 6-phosphofructokinase 1: PfkA.
- Putrescine <=> 4-Aminobutyraldehyde. Putrescine + 2-Oxoglutarate <=> 4-Aminobutyraldehyde + L-Glutamate (R01155, EC 2.6.1.82). Catalysed by putrescine aminotransferase: ArgD.
- 3,4-Dihydroxymandelaldehyde <=> 3,4-Dihydroxyphenylethyleneglycol. 3,4-Dihydroxyphenylethyleneglycol + NAD+ <=> 3,4-Dihydroxymandelaldehyde + NADH + H+ (R04880, EC 1.1.1.1). Catalysed by acetaldehyde dehydrogenase / alcohol dehydrogenase: PTH_1584; alcohol dehydrogenase: EutG (PTH_0606).
- 3'-Phosphoadenylyl sulfate <=> Adenylyl sulfate. 3'-Phosphoadenylyl sulfate + H2O <=> Adenylyl sulfate + Orthophosphate (R00508, EC 3.1.3.7). Catalysed by bifunctional oligoribonuclease and PAP phosphatase NrnA: PTH_1271.
- sn-Glycerol 3-phosphate <=> Glycerone phosphate. sn-Glycerol 3-phosphate + NAD+ <=> Glycerone phosphate + NADH + H+ (R00842, EC 1.1.1.94). Catalysed by glycerol-3-phosphate dehydrogenase (NAD(P)+): GpsA (PTH_1607).
- sn-Glycerol 3-phosphate <=> Glycerone phosphate. sn-Glycerol 3-phosphate + NADP+ <=> Glycerone phosphate + NADPH + H+ (R00844, EC 1.1.1.94). Catalysed by glycerol-3-phosphate dehydrogenase (NAD(P)+): GpsA.
- sn-Glycerol 3-phosphate <=> 1-Acyl-sn-glycerol 3-phosphate. Acyl phosphate + sn-Glycerol 3-phosphate <=> 1-Acyl-sn-glycerol 3-phosphate + Orthophosphate (R12241, EC 2.3.1.275). Catalysed by acyl phosphate:glycerol-3-phosphate acyltransferase: PTH_1608.
- 1,2-Diacyl-sn-glycerol <=> Phosphatidate. ATP + 1,2-Diacyl-sn-glycerol <=> ADP + Phosphatidate (R02240, EC 2.7.1.107). Catalysed by diacylglycerol kinase (ATP): PTH_0893.
- 1,2-Diacyl-sn-glycerol <=> 3-D-Glucosyl-1,2-diacylglycerol. UDP-glucose + 1,2-Diacyl-sn-glycerol <=> UDP + 3-D-Glucosyl-1,2-diacylglycerol (R02689, EC 2.4.1.315). Catalysed by processive 1,2-diacylglycerol beta-glucosyltransferase: MurG (PTH_1264).
- 3-D-Glucosyl-1,2-diacylglycerol <=> Diglucosyldiacylglycerol. 3-D-Glucosyl-1,2-diacylglycerol + UDP-glucose <=> Diglucosyldiacylglycerol + UDP (R04377, EC 2.4.1.315). Catalysed by processive 1,2-diacylglycerol beta-glucosyltransferase: MurG.
- 1,2-Diacyl-sn-glycerol <=> 1,2-Diacyl-3-alpha-D-glucosyl-sn-glycerol. UDP-glucose + 1,2-Diacyl-sn-glycerol <=> UDP + 1,2-Diacyl-3-alpha-D-glucosyl-sn-glycerol (R10850, EC 2.4.1.337). Catalysed by 1,2-diacylglycerol 3-alpha-glucosyltransferase: RfaG (PTH_1384).
- CDP-diacylglycerol <=> Phosphatidylglycerophosphate. CDP-diacylglycerol + sn-Glycerol 3-phosphate <=> CMP + Phosphatidylglycerophosphate (R01801, EC 2.7.8.5). Catalysed by CDP-diacylglycerol---glycerol-3-phosphate 3-phosphatidyltransferase: PgsA (PTH_1297).
- Phosphatidylglycerophosphate <=> Phosphatidylglycerol. Phosphatidylglycerophosphate + H2O <=> Phosphatidylglycerol + Orthophosphate (R02029, EC 3.1.3.27). Catalysed by phosphatidylglycerophosphatase: PTH_1128.
- D-Glucose 6-phosphate <=> D-Glucose. ATP + D-Glucose <=> ADP + D-Glucose 6-phosphate (R00299, EC 2.7.1.2). Catalysed by glucokinase: NagC.
- D-Glucose 6-phosphate <=> D-Fructose 6-phosphate (R00771, EC 5.3.1.9). Catalysed by glucose-6-phosphate isomerase: PTH_2731.
- L-Fuculose 1-phosphate <=> Glycerone phosphate. L-Fuculose 1-phosphate <=> Glycerone phosphate + (S)-Lactaldehyde (R02262, EC 4.1.2.17). Catalysed by L-fuculose-phosphate aldolase: AraD.
- L-Asparagine <=> L-Aspartate. L-Asparagine + H2O <=> L-Aspartate + Ammonia (R00485, EC 3.5.1.1). Catalysed by L-asparaginase / beta-aspartyl-peptidase: PTH_1687.
- L-Asparagine <=> L-Aspartate. ATP + L-Aspartate + L-Glutamine + H2O <=> AMP + Diphosphate + L-Asparagine + L-Glutamate (R00578, EC 6.3.5.4). Catalysed by asparagine synthase (glutamine-hydrolysing): AsnB (PTH_0673).
- ITP <=> IMP. ITP + H2O <=> IMP + Diphosphate (R00720, EC 3.6.1.66). Catalysed by XTP/dITP diphosphohydrolase: PTH_0792.
- ITP <=> IDP. ATP + IDP <=> ADP + ITP (R00722, EC 2.7.4.6). Catalysed by nucleoside-diphosphate kinase: Ndk.
- Ethanol <=> Acetaldehyde. Ethanol + NAD+ <=> Acetaldehyde + NADH + H+ (R00754, EC 1.1.1.1). Catalysed by acetaldehyde dehydrogenase / alcohol dehydrogenase: PTH_1584; alcohol dehydrogenase: EutG.
- D-Sorbitol <=> D-Fructose. D-Sorbitol + NAD+ <=> D-Fructose + NADH + H+ (R00875, EC 1.1.1.14). Catalysed by L-iditol 2-dehydrogenase: Tdh, AdhP.
- ADP-ribose <=> D-Ribose 5-phosphate. ADP-ribose + H2O <=> AMP + D-Ribose 5-phosphate (R01054, EC 3.6.1.13, 3.6.1.-). Catalysed by ADP-ribose diphosphatase: MutT (PTH_1329).
- Butanal <=> Butanoyl-CoA. Butanal + CoA + NAD+ <=> Butanoyl-CoA + NADH + H+ (R01172, EC 1.2.1.10). Catalysed by acetaldehyde dehydrogenase / alcohol dehydrogenase: PTH_1584; acetaldehyde dehydrogenase: MhpF.
- O-Acetyl-L-homoserine <=> L-Homocysteine. O-Acetyl-L-homoserine + Hydrogen sulfide <=> L-Homocysteine + Acetate (R01287, EC 2.5.1.49). Catalysed by O-acetylhomoserine (thiol)-lyase: MET17.
- Cob(I)alamin <=> Cobamide coenzyme. ATP + Cob(I)alamin <=> Triphosphate + Cobamide coenzyme (R01492, EC 2.5.1.17). Catalysed by cob(I)alamin adenosyltransferase: BtuR.
- Deoxycytidine <=> dCMP. dCMP + H2O <=> Deoxycytidine + Orthophosphate (R01664, EC 3.1.3.5). Catalysed by 5'-nucleotidase: UshA; 5'/3'-nucleotidase: SurE; 2',3'-cyclic-nucleotide 2'-phosphodiesterase / 3'-nucleotidase / 5'-nucleotidase: UshA.
- Butanoic acid <=> Butanoyl-CoA. Butanoyl-CoA + Acetate <=> Butanoic acid + Acetyl-CoA (R01179, EC 2.8.3.8). Catalysed by acetate CoA/acetoacetate CoA-transferase alpha subunit: AtoD; acetate CoA/acetoacetate CoA-transferase beta subunit: AtoA.
- (R)-S-Lactoylglutathione <=> (R)-Lactate. (R)-S-Lactoylglutathione + H2O <=> Glutathione + (R)-Lactate (R01736, EC 3.1.2.6). Catalysed by hydroxyacylglutathione hydrolase: GloB (PTH_1047), GloB (PTH_2688).
- O-Acetyl-L-homoserine <=> L-Homoserine. Acetyl-CoA + L-Homoserine <=> CoA + O-Acetyl-L-homoserine (R01776, EC 2.3.1.31). Catalysed by homoserine O-acetyltransferase/O-succinyltransferase: MET2.
- O-Acetyl-L-homoserine <=> L-Homocysteine. O-Acetyl-L-homoserine + Thiosulfate + Thioredoxin + H+ <=> L-Homocysteine + Sulfite + Thioredoxin disulfide + Acetate (R02026). Catalysed by O-acetylhomoserine (thiol)-lyase: MET17.
- Nicotinamide-beta-riboside <=> Nicotinamide D-ribonucleotide. Nicotinamide D-ribonucleotide + H2O <=> Nicotinamide-beta-riboside + Orthophosphate (R02323, EC 3.1.3.5). Catalysed by 5'-nucleotidase: UshA; 5'/3'-nucleotidase: SurE; 2',3'-cyclic-nucleotide 2'-phosphodiesterase / 3'-nucleotidase / 5'-nucleotidase: UshA.
- Nicotinamide D-ribonucleotide <=> NAD+. ATP + Nicotinamide D-ribonucleotide <=> Diphosphate + NAD+ (R00137, EC 2.7.7.18). Catalysed by nicotinate-nucleotide adenylyltransferase: NadD.
- Propane-1-ol <=> Propanal. Propane-1-ol + NAD+ <=> Propanal + NADH + H+ (R02377, EC 1.1.1.202). Catalysed by 1,3-propanediol dehydrogenase: EutG (PTH_0510).
- Deoxycytidine <=> Deoxyuridine. Deoxycytidine + H2O <=> Deoxyuridine + Ammonia (R02485, EC 3.5.4.5). Catalysed by cytidine deaminase: Cdd.
- Deoxyuridine <=> dUMP. dUMP + H2O <=> Deoxyuridine + Orthophosphate (R02102, EC 3.1.3.5). Catalysed by 5'-nucleotidase: UshA; 5'/3'-nucleotidase: SurE; 2',3'-cyclic-nucleotide 2'-phosphodiesterase / 3'-nucleotidase / 5'-nucleotidase: UshA.
- Deoxyuridine <=> Uracil. Deoxyuridine + Orthophosphate <=> Uracil + 2-Deoxy-D-ribose 1-phosphate (R02484, EC 2.4.2.2). Catalysed by pyrimidine-nucleoside phosphorylase: DeoA.
- beta-D-Fructose 6-phosphate <=> alpha-D-Glucose 6-phosphate. alpha-D-Glucose 6-phosphate <=> beta-D-Fructose 6-phosphate (R02740, EC 5.3.1.9). Catalysed by glucose-6-phosphate isomerase: PTH_2731.
- 2-Deoxy-D-ribose 1-phosphate <=> 2-Deoxy-D-ribose 5-phosphate (R02749, EC 5.4.2.7). Catalysed by phosphopentomutase: DeoB.
- 2-Deoxy-D-ribose 5-phosphate <=> D-Glyceraldehyde 3-phosphate. 2-Deoxy-D-ribose 5-phosphate <=> D-Glyceraldehyde 3-phosphate + Acetaldehyde (R01066, EC 4.1.2.4). Catalysed by deoxyribose-phosphate aldolase: DeoC (PTH_1389).
- 3-Oxoacyl-[acyl-carrier protein] <=> (3R)-3-Hydroxyacyl-[acyl-carrier protein]. (3R)-3-Hydroxyacyl-[acyl-carrier protein] + NADP+ <=> 3-Oxoacyl-[acyl-carrier protein] + NADPH + H+ (R02767, EC 1.1.1.100). Catalysed by 3-oxoacyl-[acyl-carrier protein] reductase: FabG.
- (3R)-3-Hydroxyacyl-[acyl-carrier protein] <=> trans-2,3-Dehydroacyl-[acyl-carrier protein]. (3R)-3-Hydroxyacyl-[acyl-carrier protein] <=> trans-2,3-Dehydroacyl-[acyl-carrier protein] + H2O (R10208, EC 4.2.1.59). Catalysed by 3-hydroxyacyl-[acyl-carrier-protein] dehydratase: FabA.
- UDP-N-acetylmuramoyl-L-alanine <=> UDP-N-acetylmuramoyl-L-alanyl-D-glutamate. ATP + UDP-N-acetylmuramoyl-L-alanine + D-Glutamate <=> ADP + Orthophosphate + UDP-N-acetylmuramoyl-L-alanyl-D-glutamate (R02783, EC 6.3.2.9). Catalysed by UDP-N-acetylmuramoylalanine--D-glutamate ligase: MurD (PTH_1863).
- UDP-N-acetylmuramoyl-L-alanyl-gamma-D-glutamyl-L-lysine <=> UDPMurNAc(oyl-L-Ala-D-gamma-Glu-L-Lys-D-Ala-D-Ala). ATP + UDP-N-acetylmuramoyl-L-alanyl-gamma-D-glutamyl-L-lysine + D-Alanyl-D-alanine <=> ADP + Orthophosphate + UDPMurNAc(oyl-L-Ala-D-gamma-Glu-L-Lys-D-Ala-D-Ala) (R04573, EC 6.3.2.10). Catalysed by UDP-N-acetylmuramoyl-tripeptide--D-alanyl-D-alanine ligase: MurF.
- UDPMurNAc(oyl-L-Ala-D-gamma-Glu-L-Lys-D-Ala-D-Ala) <=> MurAc(oyl-L-Ala-D-gamma-Glu-L-Lys-D-Ala-D-Ala)-diphospho-undecaprenol. UDPMurNAc(oyl-L-Ala-D-gamma-Glu-L-Lys-D-Ala-D-Ala) + di-trans,poly-cis-Undecaprenyl phosphate <=> UMP + MurAc(oyl-L-Ala-D-gamma-Glu-L-Lys-D-Ala-D-Ala)-diphospho-undecaprenol (R05629, EC 2.7.8.13). Catalysed by phospho-N-acetylmuramoyl-pentapeptide-transferase: Rfe.
- MurAc(oyl-L-Ala-D-gamma-Glu-L-Lys-D-Ala-D-Ala)-diphospho-undecaprenol <=> Undecaprenyl-diphospho-N-acetylmuramoyl-(N-acetylglucosamine)-L-alanyl-gamma-D-glutamyl-L-lysyl-D-alanyl-D-alanine. MurAc(oyl-L-Ala-D-gamma-Glu-L-Lys-D-Ala-D-Ala)-diphospho-undecaprenol + UDP-N-acetyl-alpha-D-glucosamine <=> Undecaprenyl-diphospho-N-acetylmuramoyl-(N-acetylglucosamine)-L-alanyl-gamma-D-glutamyl-L-lysyl-D-alanyl-D-alanine + UDP (R05662, EC 2.4.1.227). Catalysed by UDP-N-acetylglucosamine--N-acetylmuramyl-(pentapeptide) pyrophosphoryl-undecaprenol N-acetylglucosamine transferase: MurG.
- Undecaprenyl-diphospho-N-acetylmuramoyl-(N-acetylglucosamine)-L-alanyl-gamma-D-glutamyl-L-lysyl-D-alanyl-D-alanine <=> Undecaprenyl-diphospho-N-acetylmuramoyl-(N-acetylglucosamine)-L-alanyl-D-isoglutaminyl-L-lysyl-D-alanyl-D-alanine. ATP + Undecaprenyl-diphospho-N-acetylmuramoyl-(N-acetylglucosamine)-L-alanyl-gamma-D-glutamyl-L-lysyl-D-alanyl-D-alanine + Ammonia <=> ADP + Orthophosphate + Undecaprenyl-diphospho-N-acetylmuramoyl-(N-acetylglucosamine)-L-alanyl-D-isoglutaminyl-L-lysyl-D-alanyl-D-alanine (R05030, EC 6.3.5.13). Catalysed by lipid II isoglutaminyl synthase (glutamine-hydrolysing): PTH_1649; lipid II isoglutaminyl synthase (glutamine-hydrolysing): MurE (PTH_1650).
- XTP <=> Xanthosine 5'-phosphate. XTP + H2O <=> Xanthosine 5'-phosphate + Diphosphate (R02720, EC 3.6.1.66). Catalysed by XTP/dITP diphosphohydrolase: PTH_0792.
- Pantetheine <=> Pantetheine 4'-phosphate. ATP + Pantetheine <=> ADP + Pantetheine 4'-phosphate (R02971, EC 2.7.1.33). Catalysed by type III pantothenate kinase: PTH_0258.
- Reduced coenzyme F420 <=> Coenzyme F420. Coenzyme F420 + Hydrogen <=> Reduced coenzyme F420 (R03025, EC 1.12.98.1). Catalysed by coenzyme F420 hydrogenase subunit beta: FrhB (PTH_1492).
- Vinylacetyl-CoA <=> Crotonoyl-CoA (R03031, EC 5.3.3.3). Catalysed by 4-hydroxybutyryl-CoA dehydratase / vinylacetyl-CoA-Delta-isomerase: PTH_1222, PTH_1770.
- 3-Mercaptolactate <=> Mercaptopyruvate. 3-Mercaptolactate + NAD+ <=> Mercaptopyruvate + NADH + H+ (R03104, EC 1.1.1.27). Catalysed by L-lactate dehydrogenase: Mdh.
- UDP-N-acetylmuramoyl-L-alanine <=> UDP-N-acetylmuramate. ATP + UDP-N-acetylmuramate + L-Alanine <=> ADP + Orthophosphate + UDP-N-acetylmuramoyl-L-alanine (R03193, EC 6.3.2.8). Catalysed by UDP-N-acetylmuramate--alanine ligase: MurC (PTH_1860).
- 2',3'-Cyclic AMP <=> 3'-AMP. 2',3'-Cyclic AMP + H2O <=> 3'-AMP (R03537, EC 3.1.4.16). Catalysed by 2',3'-cyclic-nucleotide 2'-phosphodiesterase / 3'-nucleotidase / 5'-nucleotidase: UshA; 2',3'-cyclic-nucleotide 2'-phosphodiesterase: PTH_1304.
- 3'-AMP <=> Adenosine. 3'-AMP + H2O <=> Adenosine + Orthophosphate (R01562, EC 3.1.3.6). Catalysed by 5'/3'-nucleotidase: SurE; 2',3'-cyclic-nucleotide 2'-phosphodiesterase / 3'-nucleotidase / 5'-nucleotidase: UshA.
- 2',3'-Cyclic UMP <=> 3'-UMP. 2',3'-Cyclic UMP + H2O <=> 3'-UMP (R03538, EC 3.1.4.16). Catalysed by 2',3'-cyclic-nucleotide 2'-phosphodiesterase / 3'-nucleotidase / 5'-nucleotidase: UshA; 2',3'-cyclic-nucleotide 2'-phosphodiesterase: PTH_1304.
- 3'-UMP <=> Uridine. 3'-UMP + H2O <=> Uridine + Orthophosphate (R01877, EC 3.1.3.6). Catalysed by 5'/3'-nucleotidase: SurE; 2',3'-cyclic-nucleotide 2'-phosphodiesterase / 3'-nucleotidase / 5'-nucleotidase: UshA.
- Carbamate <=> Carbamoyl phosphate. ATP + Carbamate <=> ADP + Carbamoyl phosphate (R01395, EC 6.3.5.5). Catalysed by carbamoyl-phosphate synthase large subunit: CarB; carbamoyl-phosphate synthase small subunit: CarA.
- D-Allose 6-phosphate <=> D-Allulose 6-phosphate (R09030, EC 5.3.1.6). Catalysed by ribose 5-phosphate isomerase B: RpiB.
- Hydrogen selenide <=> Selenophosphoric acid. ATP + Hydrogen selenide + H2O <=> AMP + Selenophosphoric acid + Orthophosphate (R03595, EC 2.7.9.3). Catalysed by selenide, water dikinase: SelD (PTH_1848).
- Selenophosphoric acid <=> L-Selenocysteinyl-tRNA(Sec). L-Seryl-tRNA(Sec) + Selenophosphoric acid <=> L-Selenocysteinyl-tRNA(Sec) + Orthophosphate (R08219, EC 2.9.1.1). Catalysed by L-seryl-tRNA(Ser) seleniumtransferase: SelA (PTH_1428).
- Glutaminyl-tRNA <=> L-Glutamine. ATP + L-Glutamine + tRNA(Gln) <=> AMP + Diphosphate + Glutaminyl-tRNA (R03652, EC 6.1.1.18). Catalysed by glutaminyl-tRNA synthetase: GlnS (PTH_2867).
- Glutaminyl-tRNA <=> L-Glutamyl-tRNA(Gln). Glutaminyl-tRNA + L-Glutamate + Orthophosphate + ADP <=> L-Glutamyl-tRNA(Gln) + L-Glutamine + ATP + H2O (R03905, EC 6.3.5.7). Catalysed by aspartyl-tRNA(Asn)/glutamyl-tRNA(Gln) amidotransferase subunit A: GatA (PTH_2522); aspartyl-tRNA(Asn)/glutamyl-tRNA(Gln) amidotransferase subunit B: GatB (PTH_2521); aspartyl-tRNA(Asn)/glutamyl-tRNA(Gln) amidotransferase subunit C: GatC (PTH_2523).
- L-Glutamyl-tRNA(Gln) <=> L-Glutamate. ATP + L-Glutamate + tRNA(Gln) <=> AMP + Diphosphate + L-Glutamyl-tRNA(Gln) (R03651, EC 6.1.1.24). Catalysed by nondiscriminating glutamyl-tRNA synthetase: GlnS.
- 2',3'-Cyclic CMP <=> 3'-CMP. 2',3'-Cyclic CMP + H2O <=> 3'-CMP (R03929, EC 3.1.4.16). Catalysed by 2',3'-cyclic-nucleotide 2'-phosphodiesterase / 3'-nucleotidase / 5'-nucleotidase: UshA; 2',3'-cyclic-nucleotide 2'-phosphodiesterase: PTH_1304.
- 3'-CMP <=> Cytidine. 3'-CMP + H2O <=> Cytidine + Orthophosphate (R02370, EC 3.1.3.6). Catalysed by 5'/3'-nucleotidase: SurE; 2',3'-cyclic-nucleotide 2'-phosphodiesterase / 3'-nucleotidase / 5'-nucleotidase: UshA.
- 2-Hydroxyglutarate <=> 2-Hydroxyglutaryl-CoA. Acetyl-CoA + 2-Hydroxyglutarate <=> Acetate + 2-Hydroxyglutaryl-CoA (R04000, EC 2.8.3.12). Catalysed by glutaconate CoA-transferase, subunit A: AtoD (PTH_2043), AtoD (PTH_2044); glutaconate CoA-transferase, subunit B: AtoA (PTH_2042), AtoA (PTH_2045).
- O-1-Alk-1-enyl-2-acyl-sn-glycero-3-phosphoethanolamine <=> 1-Alkenyl-2-acylglycerol. O-1-Alk-1-enyl-2-acyl-sn-glycero-3-phosphoethanolamine + H2O <=> 1-Alkenyl-2-acylglycerol + Ethanolamine phosphate (R07381, EC 3.1.4.3). Catalysed by phospholipase C: PTH_1370.
- L-Selenomethionine <=> Selenomethionyl-tRNA(Met). ATP + L-Selenomethionine + tRNA(Met) <=> AMP + Diphosphate + Selenomethionyl-tRNA(Met) (R04773, EC 6.1.1.10). Catalysed by methionyl-tRNA synthetase: MetG (PTH_0069).
- 2',3'-Cyclic GMP <=> Guanosine 3'-phosphate. 2',3'-Cyclic GMP + H2O <=> Guanosine 3'-phosphate (R05135, EC 3.1.4.16). Catalysed by 2',3'-cyclic-nucleotide 2'-phosphodiesterase / 3'-nucleotidase / 5'-nucleotidase: UshA; 2',3'-cyclic-nucleotide 2'-phosphodiesterase: PTH_1304.
- Guanosine 3'-phosphate <=> Guanosine. Guanosine 3'-phosphate + H2O <=> Guanosine + Orthophosphate (R02148, EC 3.1.3.6). Catalysed by 5'/3'-nucleotidase: SurE; 2',3'-cyclic-nucleotide 2'-phosphodiesterase / 3'-nucleotidase / 5'-nucleotidase: UshA.
- trans-3-Chloroallyl aldehyde <=> trans-3-Chloro-2-propene-1-ol. trans-3-Chloro-2-propene-1-ol + NAD+ <=> trans-3-Chloroallyl aldehyde + NADH + H+ (R05233, EC 1.1.1.1). Catalysed by acetaldehyde dehydrogenase / alcohol dehydrogenase: PTH_1584; alcohol dehydrogenase: EutG.
- cis-3-Chloroallyl aldehyde <=> cis-3-Chloro-2-propene-1-ol. cis-3-Chloro-2-propene-1-ol + NAD+ <=> cis-3-Chloroallyl aldehyde + NADH + H+ (R05234, EC 1.1.1.1). Catalysed by acetaldehyde dehydrogenase / alcohol dehydrogenase: PTH_1584; alcohol dehydrogenase: EutG.
- (S)-2-Aminobutanoate <=> 2-Oxobutanoate. (S)-2-Aminobutanoate + 2-Oxoglutarate <=> 2-Oxobutanoate + L-Glutamate (R10991, EC 2.6.1.42). Catalysed by branched-chain amino acid aminotransferase: IlvE.
- Acyl-[acyl-carrier protein] <=> Acyl phosphate. Acyl-[acyl-carrier protein] + Orthophosphate <=> Acyl phosphate + Acyl-carrier protein (R12240, EC 2.3.1.274). Catalysed by phosphate acyltransferase: PlsX (PTH_1746).
- Acyl-[acyl-carrier protein] + Malonyl-[acyl-carrier protein] <=> 3-Oxoacyl-[acyl-carrier protein] + CO2 + Acyl-carrier protein (R02768, EC 2.3.1.179). Catalysed by 3-oxoacyl-[acyl-carrier-protein] synthase II: FabB.

Other genes on the map:
- AtpB (PTH_2818): F0F1-type ATP synthase, subunit a [K02108]
- AtpF (PTH_2816): F0F1-type ATP synthase, subunit b [K02109]
- AtpE (PTH_2817): F0F1-type ATP synthase, subunit c/Archaeal/vacuolar-type H+-ATPase, subunit K [K02110]
- AtpA (PTH_2814): F0F1-type ATP synthase, alpha subunit [K02111; EC 7.1.2.2, 7.2.2.1]
- AtpD (PTH_2812): F0F1-type ATP synthase, beta subunit [K02112; EC 7.1.2.2, 7.2.2.1]
- AtpH (PTH_2815): F0F1-type ATP synthase, delta subunit [K02113]
- AtpC (PTH_2811): F0F1-type ATP synthase, epsilon subunit [K02114]
- AtpG (PTH_2813): F0F1-type ATP synthase, gamma subunit [K02115]
- FtsI (PTH_1782): cell division protein FtsI/penicillin-binding protein 2 [K05364]
- MrcB (PTH_1935): membrane carboxypeptidase [K05366; EC 2.4.99.28, 3.4.16.4]
- FtsI (PTH_0820): cell division protein [K05515; EC 3.4.16.4]
- FtsI (PTH_1070): cell division protein [K05515; EC 3.4.16.4]
- DacC (PTH_1223): D-alanyl-D-alanine carboxypeptidase [K07258; EC 3.4.16.4]
- DacC (PTH_1277): D-alanyl-D-alanine carboxypeptidase [K07258; EC 3.4.16.4]
- DacC (PTH_1876): D-alanyl-D-alanine carboxypeptidase [K07258; EC 3.4.16.4]
- DacC (PTH_1968): D-alanyl-D-alanine carboxypeptidase [K07258; EC 3.4.16.4]
- FtsI (PTH_1867): cell division protein FtsI/penicillin-binding protein 2 [K08384]
- MrcB (PTH_1013): membrane carboxypeptidase [K21464; EC 2.4.99.28, 3.4.16.4]

The pathway described above: Metabolic pathways - Pelotomaculum thermopropionicum
KEGG pathway pth01100

Modules complete in this genome:
- Lysine biosynthesis, DAP aminotransferase pathway, aspartate => lysine (M00527)
- Valine/isoleucine biosynthesis, pyruvate => valine / 2-oxobutanoate => isoleucine (M00019)
- Cysteine biosynthesis, serine => cysteine (M00021)
- Shikimate pathway, phosphoenolpyruvate + erythrose-4P => chorismate (M00022)
- Ornithine biosynthesis, glutamate => ornithine (M00028)
- Adenine ribonucleotide biosynthesis, IMP => ADP,ATP (M00049)
- Guanine ribonucleotide biosynthesis, IMP => GDP,GTP (M00050)
- Pyrimidine ribonucleotide biosynthesis, UMP => UDP/UTP,CDP/CTP (M00052)
- beta-Oxidation, acyl-CoA synthesis (M00086)
- Polyamine biosynthesis, arginine => agmatine => putrescine => spermidine (M00133)
- C1-unit interconversion, prokaryotes (M00140)
- Glycolysis, core module involving three-carbon compounds (M00002)
- Gluconeogenesis, oxaloacetate => fructose-6P (M00003)
- PRPP biosynthesis, ribose-5P => PRPP (M00005)
- Glycolysis (Embden-Meyerhof pathway), glucose => pyruvate (M00001)
- NAD biosynthesis, aspartate => quinolinate => NAD (M00115)
- Pentose phosphate pathway, non-oxidative phase, fructose-6P => ribose-5P (M00007)
- Proline biosynthesis, glutamate => proline (M00015)
- Threonine biosynthesis, aspartate => homoserine => threonine (M00018)
- Coenzyme A biosynthesis, pantothenate => CoA (M00120)
- UDP-Glc biosynthesis, Glc => UDP-Glc (M00549)
- Isoleucine biosynthesis, threonine => 2-oxobutanoate => isoleucine (M00570)
- F-type ATPase, prokaryotes and chloroplasts (M00157)
- Leucine biosynthesis, 2-oxoisovalerate => 2-oxoisocaproate (M00432)
- Fatty acid biosynthesis, elongation (M00083)
- Pyruvate oxidation, pyruvate => acetyl-CoA (M00307)
- Phosphatidylethanolamine (PE) biosynthesis, PA => PS => PE (M00093)
- Arginine biosynthesis, ornithine => arginine (M00844)
- Heme biosynthesis, archaea, siroheme => heme (M00847)
- dTDP-L-Rha biosynthesis, Glc-1P => dTDP-L-Rha (M00793)
- UDP-GlcNAc biosynthesis, prokaryotes, Fru-6P => UDP-GlcNAc (M00909)
- Pyridoxal phosphate biosynthesis, R5P + glyceraldehyde-3P + glutamine => pyridoxal-P (M00916)
- UDP-MurNAc biosynthesis, Fru-6P => UDP-MurNAc (M00995)

Related pathways:
- Glycolysis / Gluconeogenesis; Citrate cycle (TCA cycle); Pentose phosphate pathway; Pentose and glucuronate interconversions; Fructose and mannose metabolism; Galactose metabolism; Fatty acid biosynthesis; Fatty acid degradation; Ubiquinone and other terpenoid-quinone biosynthesis; Oxidative phosphorylation; Arginine biosynthesis; Purine metabolism; Pyrimidine metabolism; Alanine, aspartate and glutamate metabolism; Glycine, serine and threonine metabolism; Monobactam biosynthesis; Cysteine and methionine metabolism; Valine, leucine and isoleucine degradation; Valine, leucine and isoleucine biosynthesis; Lysine biosynthesis; Lysine degradation; Arginine and proline metabolism; Carbapenem biosynthesis; Histidine metabolism; Tyrosine metabolism; Phenylalanine metabolism; Benzoate degradation; Phenylalanine, tyrosine and tryptophan biosynthesis; Novobiocin biosynthesis; beta-Alanine metabolism; Selenocompound metabolism; Cyanoamino acid metabolism; D-Amino acid metabolism; Glutathione metabolism; Starch and sucrose metabolism; Amino sugar and nucleotide sugar metabolism; Streptomycin biosynthesis; Polyketide sugar unit biosynthesis; Acarbose and validamycin biosynthesis; O-Antigen nucleotide sugar biosynthesis; O-Antigen repeat unit biosynthesis; Exopolysaccharide biosynthesis; Peptidoglycan biosynthesis; Teichoic acid biosynthesis; Glycerolipid metabolism; Inositol phosphate metabolism; Glycerophospholipid metabolism; Pyruvate metabolism; Dioxin degradation; Xylene degradation; Chloroalkane and chloroalkene degradation; Naphthalene degradation; Aminobenzoate degradation; Glyoxylate and dicarboxylate metabolism; Nitrotoluene degradation; Propanoate metabolism; Styrene degradation; Butanoate metabolism; C5-Branched dibasic acid metabolism; One carbon pool by folate; Methane metabolism; Carbon fixation by Calvin cycle; Other carbon fixation pathways; Thiamine metabolism; Riboflavin metabolism; Vitamin B6 metabolism; Nicotinate and nicotinamide metabolism; Pantothenate and CoA biosynthesis; Biotin metabolism; Folate biosynthesis; Porphyrin metabolism; Terpenoid backbone biosynthesis; Nitrogen metabolism; Sulfur metabolism; Biosynthesis of various plant secondary metabolites
